One subsystem of 463025.4 (emmamglass/ProbioticsAndWomensHealth), a genome-scale metabolic model of Bordetella bronchialis: 6 reactions and 27 genes.
The model file names no subsystems; reactions are grouped by the subsystem or pathway that their identifiers have in BiGG, VMH, KEGG or MetaCyc, so a group may be only a fragment of its pathway.
Identifiers like adn:Alide_0312 are KEGG genes, often of other species, which seem to stand in for this genome's matching genes.

1. Succinyl-CoA:citramalate CoA-transferase, EC 2.8.3.7
   S-Citramalate + Succinyl-CoA <=> L-Citramalyl-CoA + Succinate  (cytosol)
   Genes: adn:Alide_0312 or rrs:RoseRS_4176 or kma:B9H00_06165 or cau:Caur_0178 or plk:CIK06_24300 or rca:Rcas_0910 or sti:Sthe_1793 or strd:NI25_23140 or rrs:RoseRS_4175 or fal:FRAAL3412 or bbro:BAU06_00065 or bac:BamMC406_5973 or cag:Cagg_1331 or maru:FIU81_05545 or sfh:SFHH103_02515 or pnr:AT302_11890 or bov:BOV_A0147

2. Succinyl-CoA:citramalate CoA-transferase, EC 2.8.3.20, 2.8.3.7
   Itaconate + Succinyl-CoA <=> Itaconyl-CoA + Succinate  (cytosol)
   Genes: adn:Alide_0312 or kma:B9H00_06165 or plk:CIK06_24300 or sti:Sthe_1793 or strd:NI25_23140 or fal:FRAAL3412 or bbro:BAU06_00065 or bac:BamMC406_5973 or maru:FIU81_05545 or sfh:SFHH103_02515 or pnr:AT302_11890 or bov:BOV_A0147

3. Itaconate--CoA ligase (ADP-forming), EC 6.2.1.5
   ATP + CoA + Itaconate <=> ADP + Phosphate + Itaconyl-CoA  (cytosol)
   Genes: bbro:BAU06_09085 or bbro:BAU06_09080

4. (3S)-Citramalyl-Coa Hydro-Lyase (Itaconyl-Coa-Forming), EC 4.2.1.56
   L-Citramalyl-CoA <=> H2O + Itaconyl-CoA  (cytosol)
   Genes: hra:EI982_05240

5. (3S)-Citramalyl-Coa Pyruvate-Lyase (Acetyl-Coa-Forming), EC 4.1.3.24, 4.1.3.25
   L-Citramalyl-CoA <=> Pyruvate + Acetyl-CoA  (cytosol)
   Genes: bbro:BAU06_24990

6. cis-Aconitate carboxy-lyase, EC 4.1.1.6
   cis-Aconitate + H+ => Itaconate + CO2  (cytosol)
   Genes: bcai:K788_0005394 or ccup:BKK81_26750 or frp:AX769_07395 or thef:E1B22_01010 or sphd:HY78_17855 or span:AWL63_01670

Subsystem: C5-Branched dibasic acid metabolism